Cofactor and Prosthetic Group Biosynthesis in Escherichia coli (genome 562.46728)
Subsystem of BiGGr 562_46728, a genome-scale metabolic model of Escherichia coli (genome 562.46728). It holds 145 reactions and 133 genes.
The model file names no subsystems; reactions are grouped by the subsystem or pathway that their identifiers have in BiGG, VMH, KEGG or MetaCyc, so a group may be only a fragment of its pathway.

- D-ribulose 5-phosphate(2-) -> (2S)-2-hydroxy-3-oxobutyl phosphate(2-) + formate + hydron in the cytosol. 3,4-Dihydroxy-2-butanone-4-phosphate synthase (EC 4.1.99.12), encoded by OHIPCCOO_00769.
- 5-amino-6-(5-phospho-D-ribosylamino)uracil(2-) + hydron + NADPH(4-) -> 5-amino-6-(5-phosphoribitylamino)uracil(2-) + NADP(3-) in the cytosol. 5-amino-6-(5-phosphoribosylamino)uracil reductase (EC 1.1.1.193), encoded by OHIPCCOO_04128.
- 5-amino-6-(5-phosphoribitylamino)uracil(2-) + H2O -> 5-amino-6-(D-ribitylamino)uracil + phosphate in the cytosol. pyrimidine phosphatase (EC 3.1.3.-, 3.1.3.104), encoded by OHIPCCOO_03659 or OHIPCCOO_05294.
- glutathione disulfide(2-) + hydron + NADPH(4-) <-> 2 glutathionate(1-) + NADP(3-) in the cytosol. glutathione oxidoreductase (EC 1.8.1.7), encoded by OHIPCCOO_00310.
- formaldehyde + glutathionate(1-) <-> S-(hydroxymethyl)glutathione(1-) in the cytosol. formaldehyde glutathione ligase (spontaneous) (EC 4.4.1.22), spontaneous (no gene).
- S-(hydroxymethyl)glutathione(1-) + NAD(1-) <-> S-formylglutathionate(1-) + hydron + NADH(2-) in the cytosol. formaldehyde dehydrogenase (EC 1.1.1, 1.1.1.284), encoded by OHIPCCOO_04185.
- S-formylglutathionate(1-) + H2O -> formate + glutathionate(1-) + hydron in the cytosol. S-Formylglutathione hydralase (EC 3.1.2.12), encoded by OHIPCCOO_01674 or OHIPCCOO_04186.
- coproporphyrinogen III(4-) + 2 hydron + dioxygen -> 2 CO2 + 2 H2O + protoporphyrinogen(2-) in the cytosol. coproporphyrinogen oxidase (O2 required) (EC 1.3.3.3), encoded by OHIPCCOO_01403.
- 1.5 dioxygen + protoporphyrinogen(2-) -> 3 H2O + protoporphyrinate in the cytosol. protoporphyrinogen oxidase (aerobic) (EC 1.3.3.4), encoded by OHIPCCOO_05257.
- iron(2+) + protoporphyrinate -> 2 hydron + ferroheme b(2-) in the cytosol. Ferrochelatase (EC 4.99.1.1), encoded by OHIPCCOO_04067 or OHIPCCOO_01408 or OHIPCCOO_03416.
- 4 hydron + uroporphyrinogen III(8-) -> 4 CO2 + coproporphyrinogen III(4-) in the cytosol. uroporphyrinogen decarboxylase (uroporphyrinogen III) (EC 4.1.1.37), encoded by OHIPCCOO_05096.
- 2 (S)-S-adenosyl-L-methionine + coproporphyrinogen III(4-) -> 2 CO2 + 2 5'-deoxyadenosine + 2 L-methionine + protoporphyrinogen(2-) in the cytosol. Oxygen Independent coproporphyrinogen-III oxidase (EC 1.3.98.3, 1.3.99.22), encoded by OHIPCCOO_05240.
- 5'-deoxyadenosine + H2O -> 5-deoxy-D-ribose + adenine in the cytosol. 5'-deoxyadenosine nuclosidase, encoded by OHIPCCOO_04465.
- 3 fumarate(2-) + protoporphyrinogen(2-) -> protoporphyrinate + 3 succinate(2-) in the cytosol. protoporphyrinogen oxidase (anaerobic) (EC 1.3.3.4), encoded by OHIPCCOO_05257.
- 4-amino-2-methyl-5-diphosphonatooxymethylpyrimidine(3-) + 4-methyl-5-(2-phosphonatooxyethyl)thiazole(2-) + hydron -> diphosphate(3-) + thiamine(1+) monophosphate(2-) in the cytosol. thiamine-phosphate diphosphorylase (EC 2.5.1.3), encoded by OHIPCCOO_05100.
- ATP(4-) + hydron + L-serine <-> diphosphate(3-) + L-seryl-AMP in the cytosol. (L-seryl)adenylate synthase, encoded by OHIPCCOO_03968.
- 3 2,3-dihydroxybenzoyl 5'-adenylate(1-) + 3 L-seryl-AMP -> 6 adenosine 5'-monophosphate(2-) + enterobactin + 9 hydron in the cytosol. enterochelin synthase, encoded by OHIPCCOO_03972.
- N-[(R)-4-phosphonatopantothenoyl]-L-cysteinate(3-) + hydron -> CO2 + D-pantetheine 4'-phosphate(2-) in the cytosol. phosphopantothenoylcysteine decarboxylase (EC 4.1.1.36), encoded by OHIPCCOO_00160.
- ATP(4-) + hydron + D-pantetheine 4'-phosphate(2-) -> 3'-dephospho-CoA(2-) + diphosphate(3-) in the cytosol. pantetheine-phosphate adenylyltransferase (EC 2.7.7.3), encoded by OHIPCCOO_00165.
- ATP(4-) + 3'-dephospho-CoA(2-) -> ADP(3-) + coenzyme A(4-) + hydron in the cytosol. dephospho-CoA kinase (EC 2.7.1.24), encoded by OHIPCCOO_04574.
- ADP(3-) + hydron + thiamine(1+) diphosphate(3-) -> adenosine thiamine triphosphate(2-) + phosphate in the cytosol. ThDP adenylyl transferase (EC 2.7.7), no gene assigned.
- ATP(4-) + coenzyme A(4-) + 2-succinatobenzoate -> adenosine 5'-monophosphate(2-) + diphosphate(3-) + 4-(2-carboxyphenyl)-4-oxobutanoyl-CoA(5-) in the cytosol. o-succinylbenzoate-CoA ligase (EC 6.2.1.26), encoded by OHIPCCOO_01569.
- hydron + 4-(2-carboxyphenyl)-4-oxobutanoyl-CoA(5-) -> 1,4-dihydroxy-2-naphthoyl-CoA(4-) + H2O in the cytosol. 1,4-dihydroxy-2-napthoyl-CoA synthase, encoded by OHIPCCOO_01567.
- 1,4-dihydroxy-2-naphthoyl-CoA(4-) + H2O -> coenzyme A(4-) + 1,4-dihydroxy-2-naphthoate + hydron in the cytosol. 1,4-dihydroxy-2-napthoyl-CoA thioesterase, encoded by OHIPCCOO_02398.
- 1,4-dihydroxy-2-naphthoate + hydron + all-trans-octaprenyl diphosphate(3-) -> 2-demethylmenaquinol-8 + CO2 + diphosphate(3-) in the cytosol. 1,4-dihydroxy-2-naphthoate octaprenyltransferase (EC 2.5.1.74), encoded by OHIPCCOO_05168.
- 2-demethylmenaquinol-8 + (S)-S-adenosyl-L-methionine -> S-adenosyl-L-homocysteine zwitterion + hydron + menaquinol-8 in the cytosol. S-adenosylmethione:2-demthylmenaquinole methyltransferase (menaquinone 8) (EC 2.1.1.163), encoded by OHIPCCOO_05272.
- ATP(4-) + hydron + NMN(-) -> NAD(1-) + diphosphate(3-) in the cytosol. nicotinamide-nucleotide adenylyltransferase (EC 2.7.7.1, 2.7.7.18), encoded by OHIPCCOO_04689 or OHIPCCOO_03915.
- ATP(4-) + NAD(1-) -> ADP(3-) + hydron + NADP(3-) in the cytosol. NAD kinase (EC 2.7.1.23), encoded by OHIPCCOO_01225.
- 2,3-dihydroxy-2,3-dihydrobenzoate + NAD(1-) <-> 2,3-dihydroxybenzoate + hydron + NADH(2-) in the cytosol. 2,3-dihydro-2,3-dihydroxybenzoate dehydrogenase (EC 1.3.1.28), encoded by OHIPCCOO_03958.
- 2,3-dihydroxybenzoate + ATP(4-) + hydron -> 2,3-dihydroxybenzoyl 5'-adenylate(1-) + diphosphate(3-) in the cytosol. 2,3-dihydroxybenzoate adenylate synthase (EC 2.7.7.58), encoded by OHIPCCOO_03960.
- glyceraldehyde 3-phosphate(2-) + hydron + pyruvate -> CO2 + 1-deoxy-D-xylulose 5-phosphate(2-) in the cytosol. 1-deoxy-D-xylulose 5-phosphate synthase (EC 2.2.1.7), encoded by OHIPCCOO_04121.
- 1-deoxy-D-xylulose 5-phosphate(2-) + hydron + NADPH(4-) -> 2-C-methyl-D-erythritol 4-phosphate(2-) + NADP(3-) in the cytosol. 1-deoxy-D-xylulose reductoisomerase (EC 1.1.1.267), encoded by OHIPCCOO_04453.
- 2-C-methyl-D-erythritol 4-phosphate(2-) + CTP(4-) + hydron -> 4-CDP-2-C-methyl-D-erythritol(2-) + diphosphate(3-) in the cytosol. 2-C-methyl-D-erythritol 4-phosphate cytidylyltransferase (EC 2.7.7.60), encoded by OHIPCCOO_01092.
- 4-CDP-2-C-methyl-D-erythritol(2-) + ATP(4-) -> 4-CDP-2-C-methyl-D-erythritol 2-phosphate(4-) + ADP(3-) + hydron in the cytosol. 4-(cytidine 5'-diphospho)-2-C-methyl-D-erythritol kinase (EC 2.7.1.148), encoded by OHIPCCOO_03025.
- 4-CDP-2-C-methyl-D-erythritol 2-phosphate(4-) -> 2-C-methyl-D-erythritol 2,4-cyclic diphosphate(2-) + cytidine 5'-monophosphate(2-) in the cytosol. 2-C-methyl-D-erythritol 2,4-cyclodiphosphate synthase (EC 4.6.1.12), encoded by OHIPCCOO_01093.
- 2 hydron + 5-O-phosphonato-alpha-D-ribofuranosyl diphosphate(5-) + quinolinate(2-) -> CO2 + nicotinate D-ribonucleotide(2-) + diphosphate(3-) in the cytosol. nicotinate-nucleotide diphosphorylase (carboxylating) (EC 2.4.2.19), encoded by OHIPCCOO_04569.
- 5,6-dimethylbenzimidazole + nicotinate D-ribonucleotide(2-) -> alpha-ribazole 5'-phosphate(2-) + hydron + nicotinate in the cytosol. Nicotinate-nucleotide dimethylbenzimidazole phosphoribosyltransferase (EC 2.4.2.21), encoded by OHIPCCOO_02004.
- alpha-ribazole 5'-phosphate(2-) + H2O -> phosphate + alpha-ribazole in the cytosol. alpha-ribazole 5-phosphate phosphatase (EC 3.1.3.73), encoded by OHIPCCOO_03916.
- adenosylcobinamide guanosyl diphosphate(1-) + alpha-ribazole -> cobamamide + guanosine 5'-monophosphate(2-) + hydron in the cytosol. Adenosylcobalamin 5'-phosphate synthase (EC 2.7.8.26), encoded by OHIPCCOO_02003.
- ATP(4-) + cob(I)alamin(1-) + hydron <-> cobamamide + triphosphate(4-) in the cytosol. cob(I)alamin adenosyltransferase (EC 2.5.1.17), encoded by OHIPCCOO_02899.
- ATP(4-) + cobinamide + hydron <-> adenosylcobinamide + triphosphate(4-) in the cytosol. Cobinamide adenyltransferase (EC 2.5.1.17), encoded by OHIPCCOO_02899.
- adenosylcobinamide + ATP(4-) -> adenosylcobinamide phosphate(1-) + ADP(3-) + hydron in the cytosol. Adenosyl cobinamide kinase (EC 2.7.1.156), encoded by OHIPCCOO_02002.
- adenosylcobinamide phosphate(1-) + GTP(4-) + hydron -> adenosylcobinamide guanosyl diphosphate(1-) + diphosphate(3-) in the cytosol. Adenosyl cobinamide phosphate guanyltransferase (EC 2.7.7.62), encoded by OHIPCCOO_02002.
- 4-hydroxy-3-octaprenylbenzoate + hydron -> 2-octaprenylphenol + CO2 in the cytosol. Octaprenyl-hydroxybenzoate decarboxylase (EC 4.1.1.98), encoded by OHIPCCOO_01100 and OHIPCCOO_01522.
- 2-octaprenylphenol + 2 ATP(4-) + 3 H2O + NAD(1-) -> 3-(all-trans-octaprenyl)benzene-1,2-diol + 2 ADP(3-) + 3 hydron + NADH(2-) + 2 phosphate in the cytosol. 2-Octaprenylphenol hydroxylase (anaerobic), no gene assigned.
- 3-(all-trans-octaprenyl)benzene-1,2-diol + (S)-S-adenosyl-L-methionine -> 2-methoxy-6-(all-trans-octaprenyl)phenol + S-adenosyl-L-homocysteine zwitterion + hydron in the cytosol. 2-octaprenyl-6-hydroxyphenol methylase (EC 2.1.1.222), encoded by OHIPCCOO_01602.
- 2-methoxy-6-(all-trans-octaprenyl)phenol + hydron + NADPH(4-) + dioxygen -> 6-methoxy-2-octaprenylhydroquinone + H2O + NADP(3-) in the cytosol. 2-octaprenyl-6-methoxyphenol hydroxylase (NADPH), encoded by OHIPCCOO_00907.
- 6-methoxy-2-octaprenylhydroquinone + (S)-S-adenosyl-L-methionine -> 5-methoxy-2-methyl-3-octaprenylhydroquinone + S-adenosyl-L-homocysteine zwitterion + hydron in the cytosol. 2-Octaprenyl-6-methoxy-benzoquinol methylase (EC 2.1.1.201), encoded by OHIPCCOO_05272.
- 5-methoxy-2-methyl-3-octaprenylhydroquinone + 2 ATP(4-) + 3 H2O + NAD(1-) -> 3-demethylubiquinol-8 + 2 ADP(3-) + 3 hydron + NADH(2-) + 2 phosphate in the cytosol. 2-Octaprenyl-3-methyl-6-methoxy-1,4-benzoquinol hydroxylase (anaerobic), no gene assigned.
- 3-demethylubiquinol-8 + (S)-S-adenosyl-L-methionine -> S-adenosyl-L-homocysteine zwitterion + hydron + ubiquinol-8 in the cytosol. 3-Dimethylubiquinonol 3-methyltransferase (EC 2.1.1.64), encoded by OHIPCCOO_01602.
- (2E)-4-hydroxy-3-methylbut-2-enyl diphosphate(3-) + hydron + NADH(2-) -> prenyl diphosphate(3-) + H2O + NAD(1-) in the cytosol. 1-hydroxy-2-methyl-2-(E)-butenyl 4-diphosphate reductase (dmpp) (EC 1.17.1.2), encoded by OHIPCCOO_04648.
- prenyl diphosphate(3-) + isopentenyl diphosphate(3-) -> geranyl diphosphate(3-) + diphosphate(3-) in the cytosol. dimethylallyltranstransferase (EC 2.5.1.1), encoded by OHIPCCOO_04120.
- geranyl diphosphate(3-) + isopentenyl diphosphate(3-) -> 2-trans,6-trans-farnesyl diphosphate(3-) + diphosphate(3-) in the cytosol. geranyltranstransferase (EC 2.5.1.10), encoded by OHIPCCOO_04120.
- 2-trans,6-trans-farnesyl diphosphate(3-) + 8 isopentenyl diphosphate(3-) -> 8 diphosphate(3-) + ditrans,polycis-undecaprenyl diphosphate(3-) in the cytosol. Undecaprenyl diphosphate synthase (EC 2.5.1, 2.5.1.31, 2.5.1.), encoded by OHIPCCOO_04452.
- 2-trans,6-trans-farnesyl diphosphate(3-) + 5 isopentenyl diphosphate(3-) -> all-trans-octaprenyl diphosphate(3-) + 5 diphosphate(3-) in the cytosol. Octaprenyl pyrophosphate synthase (EC 2.5.1.90), encoded by OHIPCCOO_00627.
- 4-hydroxybenzoate + all-trans-octaprenyl diphosphate(3-) -> 4-hydroxy-3-octaprenylbenzoate + diphosphate(3-) in the cytosol. Hydroxybenzoate octaprenyltransferase (EC 2.5.1.39), encoded by OHIPCCOO_05045.
- isopentenyl diphosphate(3-) <-> prenyl diphosphate(3-) in the cytosol. isopentenyl-diphosphate D-isomerase (EC 5.3.3.2), encoded by OHIPCCOO_00924.
- H2O + NAD(1-) -> ADP-D-ribose(2-) + hydron + nicotinamide in the cytosol. NAD nucleosidase (EC 3.2.2.5, 3.2.2.6, 3.5.1.-), no gene assigned.
- (2E)-4-hydroxy-3-methylbut-2-enyl diphosphate(3-) + hydron + NADH(2-) -> H2O + isopentenyl diphosphate(3-) + NAD(1-) in the cytosol. 1-hydroxy-2-methyl-2-(E)-butenyl 4-diphosphate reductase (ipdp) (EC 1.17.1.2), encoded by OHIPCCOO_04648.
- 1-deoxy-D-xylulose 5-phosphate(2-) + NAD(1-) + 4-(phosphonatooxy)-L-threonine(2-) -> CO2 + 2 H2O + hydron + NADH(2-) + pyridoxine 5'-phosphate(2-) + phosphate in the cytosol. Pyridoxine 5'-phosphate synthase, encoded by OHIPCCOO_01273 and OHIPCCOO_04622.
- 2,5-diamino-6-(1-D-ribosylamino)pyrimidin-4(3H)-one 5'-phosphate(2-) + H2O + hydron -> 5-amino-6-(5-phospho-D-ribosylamino)uracil(2-) + ammonium in the cytosol. diaminohydroxyphosphoribosylaminopryrimidine deaminase (25drapp) (EC 3.5.4.26), encoded by OHIPCCOO_04128.
- L-aspartate(1-) + hydron -> beta-alanine + CO2 in the cytosol. aspartate 1-decarboxylase (EC 4.1.1.11, 4.1.1.15), encoded by OHIPCCOO_04547.
- beta-alanine + ATP(4-) + (R)-pantoate -> adenosine 5'-monophosphate(2-) + hydron + (R)-pantothenate + diphosphate(3-) in the cytosol. pantothenate synthase (EC 6.3.2.1), encoded by OHIPCCOO_04545.
- biotinate sulfoxide(1-) + hydron + NADPH(4-) -> biotinate + H2O + NADP(3-) in the cytosol. Biotin sulfoxide reductase (EC 1.-.-.-), encoded by OHIPCCOO_00241.
- H2O + NADP(3-) -> NAD(1-) + phosphate in the cytosol. NADP phosphatase (EC 3.1.3.-, 3.1.3.1, 3.1.3.2), no gene assigned.
- D-erythrose 4-phosphate(2-) + H2O + NAD(1-) <-> 4-O-phosphonato-D-erythronate(3-) + 2 hydron + NADH(2-) in the cytosol. Erythrose 4-phosphate dehydrogenase (EC 1.2.1.72), encoded by OHIPCCOO_00886 or OHIPCCOO_02301 or OHIPCCOO_02786.
- 4-O-phosphonato-D-erythronate(3-) + NAD(1-) <-> hydron + NADH(2-) + (R)-3-hydroxy-2-oxo-4-(phosphonatoooxy)butanoate in the cytosol. Erythronate 4-phosphate (4per) dehydrogenase (EC 1.1.1.290), encoded by OHIPCCOO_01513.
- biotinate sulfoxide(1-) + hydron + NADH(2-) -> biotinate + H2O + NAD(1-) in the cytosol. Biotin sulfoxide reductase, encoded by OHIPCCOO_00241.
- NAD(1-) + pyridoxine 5'-phosphate(2-) -> hydron + NADH(2-) + pyridoxal 5'-phosphate(2-) in the cytosol. pyridoxine 5'-phosphate oxidase (anaerboic, no gene assigned.
- hydron + NADPH(4-) + riboflavin -> NADP(3-) + 1,5-dihydroriboflavin in the cytosol. flavin reductase (EC 1.5.1.30, 1.5.1.41), encoded by OHIPCCOO_05263 or (OHIPCCOO_01074 and OHIPCCOO_01075).
- dihydrofolate(2-) + hydron + NADPH(4-) <-> NADP(3-) + (6S)-5,6,7,8-tetrahydrofolate(2-) in the cytosol. dihydrofolate reductase (EC 1.5.1.3), encoded by OHIPCCOO_02483 or OHIPCCOO_04628.
- 2-dehydropantoate + hydron + NADPH(4-) -> NADP(3-) + (R)-pantoate in the cytosol. 2-dehydropantoate 2-reductase (EC 1.1.1.169), encoded by OHIPCCOO_04116 or OHIPCCOO_05334.
- hydron + NADH(2-) + riboflavin -> NAD(1-) + 1,5-dihydroriboflavin in the cytosol. flavin reductase (NAD) (EC 1.5.1.36, 1.5.1.41), encoded by OHIPCCOO_05263.
- 3 hydron + 2 NADPH(4-) + 7-cyano-7-deazaguanine -> 2 NADP(3-) + 7-ammoniomethyl-7-deazaguanine in the cytosol. 7-cyano-7-deazaguanine reductase (EC 1.7.1.13), encoded by OHIPCCOO_04898.
- 5,6,7,8-tetrahydropterin-6-carboxylate + hydron -> 7-carboxylato-7-deazaguanine + ammonium in the cytosol. 7-deaza-7-carboxyguanine synthase (EC 4.3.99.3), no gene assigned.
- ATP(4-) + 7-carboxylato-7-deazaguanine + ammonium -> ADP(3-) + H2O + hydron + phosphate + 7-cyano-7-deazaguanine in the cytosol. 7-cyano-7-carbaguanine synthase (EC 6.3.4.20), encoded by OHIPCCOO_04097.
- 7,8-dihydromonapterin + hydron + NADPH(4-) -> NADP(3-) + tetrahydromonapterin in the cytosol. Dihydromonapterin reductase, encoded by OHIPCCOO_02483.
- 2-oxoglutarate(2-) + hydron + isochorismate(2-) -> (1R,2S,5S,6S)-2-(3-carboxylatopropanoyl)-5-[(1-carboxylatovinyl)oxy]-6-hydroxycyclohex-3-ene-1-carboxylate + CO2 in the cytosol. 2-succinyl-5-enolpyruvyl-6-hydroxy-3-cyclohexene-1-carboxylate synthase (EC 2.2.1.9), encoded by OHIPCCOO_01565.
- (1R,2S,5S,6S)-2-(3-carboxylatopropanoyl)-5-[(1-carboxylatovinyl)oxy]-6-hydroxycyclohex-3-ene-1-carboxylate -> (1R,6R)-2-(3-carboxylatopropanoyl)-6-hydroxycyclohexa-2,4-diene-1-carboxylate + pyruvate in the cytosol. 2-succinyl-6-hydroxy-2,4-cyclohexadiene 1-carboxylate synthase (EC 4.2.99.20), encoded by OHIPCCOO_01566.
- (1R,6R)-2-(3-carboxylatopropanoyl)-6-hydroxycyclohexa-2,4-diene-1-carboxylate -> H2O + 2-succinatobenzoate in the cytosol. O-succinylbenzoate-CoA synthase (EC 4.2.1.113), encoded by OHIPCCOO_01568.
- 5-methoxy-2-methyl-3-octaprenylhydroquinone + hydron + NADPH(4-) + dioxygen -> 3-demethylubiquinol-8 + H2O + NADP(3-) in the cytosol. 2-Octaprenyl-3-methyl-6-methoxy-1,4-benzoquinol hydroxylase (NADPHl), encoded by OHIPCCOO_03891.
- 2-octaprenylphenol + hydron + NADPH(4-) + dioxygen -> 3-(all-trans-octaprenyl)benzene-1,2-diol + H2O + NADP(3-) in the cytosol. 2-Octaprenylphenol hydroxylase (NADPH), encoded by OHIPCCOO_00908.
- L-alanine + pyridoxal 5'-phosphate(2-) -> pyridoxamine 5'-phosphate(1-) + pyruvate in the cytosol. alanine transaminase, encoded by OHIPCCOO_03628 or OHIPCCOO_01286.
- H2O + dioxygen + pyridoxamine 5'-phosphate(1-) -> hydrogen peroxide + ammonium + pyridoxal 5'-phosphate(2-) in the cytosol. pyridoxamine 5'-phosphate oxidase (EC 1.4.3.5), encoded by OHIPCCOO_02447.
- D-alanine + pyridoxal 5'-phosphate(2-) -> pyridoxamine 5'-phosphate(1-) + pyruvate in the cytosol. D-alanine transaminase, encoded by OHIPCCOO_01286 or OHIPCCOO_03628.
- H2O + pyridoxamine 5'-phosphate(1-) -> phosphate + pyridoxaminium(1+) in the cytosol. hypothetical enyme (EC 3.1.3.74), no gene assigned.
- H2O + pyridoxal 5'-phosphate(2-) -> phosphate + pyridoxal in the cytosol. Pyridoxal 5-phosphate phosphatase (EC 3.1.3.74), encoded by OHIPCCOO_04095 or OHIPCCOO_05279 or OHIPCCOO_03787 or OHIPCCOO_03882.
- L-glutamate(1-) + (R)-3-hydroxy-2-oxo-4-(phosphonatoooxy)butanoate <-> 2-oxoglutarate(2-) + 4-(phosphonatooxy)-L-threonine(2-) in the cytosol. O-Phospho-4-hydroxy-L-threonine:2-oxoglutarate aminotransferase (EC 2.6.1.52), encoded by OHIPCCOO_03593.
- ATP(4-) + (R)-pantothenate -> (R)-4'-phosphonatopantothenate(3-) + ADP(3-) + hydron in the cytosol. pantothenate kinase (EC 2.7.1.33), encoded by OHIPCCOO_05119.
- H2O + pyridoxine 5'-phosphate(2-) -> phosphate + pyridoxine in the cytosol. Pyridoxine 5-phosphate phosphatase (EC 3.1.3.74), encoded by OHIPCCOO_03787.
- ATP(4-) + pyridoxine -> ADP(3-) + hydron + pyridoxine 5'-phosphate(2-) in the cytosol. pyridoxine kinase (EC 2.7.1.35), encoded by OHIPCCOO_01420.
- dioxygen + pyridoxine 5'-phosphate(2-) -> hydrogen peroxide + pyridoxal 5'-phosphate(2-) in the cytosol. pyridoxine 5'-phosphate oxidase (EC 1.4.3.5), encoded by OHIPCCOO_02447.
- H2O + nicotinamide -> nicotinate + ammonium in the cytosol. nicotinamidase (EC 3.5.1.19), encoded by OHIPCCOO_02315.
- ATP(4-) + H2O + nicotinate + 5-O-phosphonato-alpha-D-ribofuranosyl diphosphate(5-) -> ADP(3-) + nicotinate D-ribonucleotide(2-) + phosphate + diphosphate(3-) in the cytosol. nicotinic acid mononucleotide pyrophosphorylase (EC 6.3.4.21), encoded by OHIPCCOO_03569.
- ATP(4-) + L-cysteine zwitterion + 1-deoxy-D-xylulose 5-phosphate(2-) + L-tyrosine -> p-hydroxybenzyl alcohol + 4-methyl-5-(2-phosphonatooxyethyl)thiazole(2-) + L-alanine + adenosine 5'-monophosphate(2-) + CO2 + H2O + hydron + diphosphate(3-) in the cytosol. thiazole phosphate synthesis, encoded by OHIPCCOO_00714.
- ATP(4-) + 3'-dephospho-CoA(2-) -> 2'-(5-triphosphoribosyl)-3'-dephospho-CoA(6-) + adenine in the cytosol. triphosphoribosyl-dephospho-CoA synthase (EC 2.4.2.52), encoded by OHIPCCOO_03940.
- ATP(4-) + thiamine(1+) monophosphate(2-) -> ADP(3-) + thiamine(1+) diphosphate(3-) in the cytosol. thiamine-phosphate kinase (EC 2.7.4.16), encoded by OHIPCCOO_04125.
- H2O + thiamine(1+) diphosphate(3-) -> hydron + phosphate + thiamine(1+) monophosphate(2-) in the cytosol. thiamin pyrophosphatase (EC 3.6.1, 3.6.1.-, 3.6.1.15), encoded by OHIPCCOO_03114.
- 2 6,7-dimethyl-8-(1-D-ribityl)lumazine -> 5-amino-6-(D-ribitylamino)uracil + riboflavin in the cytosol. riboflavin synthase (EC 2.5.1.9), encoded by OHIPCCOO_02422.
- 4-amino-5-hydroxymethyl-2-methylpyrimidine + ATP(4-) -> 4-amino-2-methyl-5-phosphonatooxymethylpyrimidine(2-) + ADP(3-) + hydron in the cytosol. hydroxymethylpyrimidine kinase (ATP) (EC 2.7.1.49), encoded by OHIPCCOO_01803 or OHIPCCOO_01420.
- 4-amino-2-methyl-5-phosphonatooxymethylpyrimidine(2-) + ATP(4-) -> 4-amino-2-methyl-5-diphosphonatooxymethylpyrimidine(3-) + ADP(3-) in the cytosol. phosphomethylpyrimidine kinase (EC 2.7.4.7), encoded by OHIPCCOO_01803.
- 4-amino-2-methyl-5-diphosphonatooxymethylpyrimidine(3-) + H2O -> 4-amino-2-methyl-5-phosphonatooxymethylpyrimidine(2-) + hydron + phosphate in the cytosol. 2-Methyl-4-amino-5-hydroxymethylpyrimidine diphosphatase, encoded by OHIPCCOO_04095 or OHIPCCOO_03114.
- chorismate(2-) <-> isochorismate(2-) in the cytosol. isochorismate synthase (EC 5.4.4.2), encoded by OHIPCCOO_01564.
- H2O + isochorismate(2-) -> 2,3-dihydroxy-2,3-dihydrobenzoate + pyruvate in the cytosol. isochorismatase (EC 3.3.2.1), encoded by OHIPCCOO_03959.
- (S)-4-amino-5-oxopentanoic acid <-> 5-aminolevulinic acid in the cytosol. glutamate-1-semialdehyde aminotransferase (EC 5.4.3.8), encoded by OHIPCCOO_04470.
- 2 5-aminolevulinic acid -> 2 H2O + hydron + porphobilinogen(1-) in the cytosol. porphobilinogen synthase (EC 4.2.1.24), encoded by OHIPCCOO_04173.
- H2O + 4 porphobilinogen(1-) -> preuroporphyrinogen(8-) + 4 ammonium in the cytosol. hydroxymethylbilane synthase (EC 2.5.1.61, 4.3.1.8), encoded by OHIPCCOO_05301.
- preuroporphyrinogen(8-) -> H2O + uroporphyrinogen III(8-) in the cytosol. uroporphyrinogen-III synthase (EC 4.2.1.75), encoded by OHIPCCOO_05302.
- 2 (S)-S-adenosyl-L-methionine + uroporphyrinogen III(8-) -> 2 S-adenosyl-L-homocysteine zwitterion + precorrin-2(7-) + hydron in the cytosol. uroporphyrinogen methyltransferase (EC 2.1.1.107), encoded by OHIPCCOO_00463.
- chorismate(2-) + L-glutamine -> 4-amino-4-deoxychorismate(1-) + L-glutamate(1-) in the cytosol. 4-amino-4-deoxychorismate synthase (EC 2.6.1.85), encoded by OHIPCCOO_02269 and OHIPCCOO_00471.
- 4-amino-4-deoxychorismate(1-) -> 4-aminobenzoate + hydron + pyruvate in the cytosol. 4-aminobenzoate synthase (EC 4.1.3.38), encoded by OHIPCCOO_03234 or OHIPCCOO_05046.
- 4-aminobenzoate + (2-amino-4-hydroxy-7,8-dihydropteridin-6-yl)methyl diphosphate(3-) -> 7,8-dihydropteroate + diphosphate(3-) in the cytosol. dihydropteroate synthase (EC 2.5.1.15), encoded by OHIPCCOO_00637.
- ATP(4-) + 7,8-dihydropteroate + L-glutamate(1-) -> ADP(3-) + dihydrofolate(2-) + hydron + phosphate in the cytosol. dihydrofolate synthase (EC 6.3.2.12, 6.3.2.17), encoded by OHIPCCOO_01518.
- N-(4-aminobenzoyl)-L-glutamate + H2O <-> 4-aminobenzoate + L-glutamate(1-) in the cytosol. p-aminobenzoyl-glutamate hydrolase, encoded by OHIPCCOO_02821 and OHIPCCOO_02820.
- ATP(4-) + L-cysteine zwitterion + L-glutamate(1-) -> ADP(3-) + L-gamma-glutamyl-L-cysteinate(1-) + hydron + phosphate in the cytosol. gamma-glutamylcysteine synthetase (EC 6.3.2.2), encoded by OHIPCCOO_01151.
- ATP(4-) + L-gamma-glutamyl-L-cysteinate(1-) + glycine -> ADP(3-) + glutathionate(1-) + hydron + phosphate in the cytosol. glutathione synthetase (EC 6.3.2.3), encoded by OHIPCCOO_00863.
- H2O + NMN(-) -> ammonium + nicotinate D-ribonucleotide(2-) in the cytosol. nicotinamide-nucleotide amidase (EC 3.5.1.42), encoded by OHIPCCOO_01139.
- ATP(4-) + deamido-NAD(2-) + ammonium -> adenosine 5'-monophosphate(2-) + hydron + NAD(1-) + diphosphate(3-) in the cytosol. NAD synthase (nh3) (EC 6.3.1.5, 6.3.5.1), encoded by OHIPCCOO_02344.
- ATP(4-) + 1-deoxy-D-xylulose -> ADP(3-) + 1-deoxy-D-xylulose 5-phosphate(2-) + hydron in the cytosol. 1-Deoxy-D-xylulose kinase (EC 2.7.1), encoded by OHIPCCOO_00228.
- 3-methyl-2-oxobutanoate + H2O + (6R)-5,10-methylenetetrahydrofolate(2-) -> 2-dehydropantoate + (6S)-5,6,7,8-tetrahydrofolate(2-) in the cytosol. 3-methyl-2-oxobutanoate hydroxymethyltransferase (EC 2.1.2.11), encoded by OHIPCCOO_04544.
- ATP(4-) + thiamine(1+) -> ADP(3-) + hydron + thiamine(1+) monophosphate(2-) in the cytosol. thiamine kinase (EC 2.7.1.89), encoded by OHIPCCOO_03224.
- chorismate(2-) -> 4-hydroxybenzoate + pyruvate in the cytosol. Chorismate pyruvate lyase (EC 4.1.3.40), encoded by OHIPCCOO_05046 or OHIPCCOO_03234.
- L-aspartate(1-) + ubiquinone-8 -> hydron + iminoaspartate + ubiquinol-8 in the cytosol. L-aspartate oxidase, encoded by OHIPCCOO_01263.
- glycerone phosphate(2-) + iminoaspartate -> 2 H2O + phosphate + quinolinate(2-) in the cytosol. quinolinate synthase (EC 2.5.1.72), encoded by OHIPCCOO_03803.
- L-aspartate(1-) + fumarate(2-) -> hydron + iminoaspartate + succinate(2-) in the cytosol. L-aspartate oxidase (EC 1.5.99), encoded by OHIPCCOO_01263.
- L-aspartate(1-) + menaquinone-8 -> hydron + iminoaspartate + menaquinol-8 in the cytosol. L-aspartate oxidase, encoded by OHIPCCOO_01263.
- L-aspartate(1-) + dioxygen -> hydrogen peroxide + hydron + iminoaspartate in the cytosol. L-aspartate oxidase (EC 1.4.3.16), encoded by OHIPCCOO_01263.
- N-(2,3-dihydroxybenzoyl)-L-serinate + H2O -> 2,3-dihydroxybenzoate + L-serine in the cytosol. 2,3-dihydroxybenzoylserine hydrolase, no gene assigned.
- H2O + NMN(-) -> hydron + nicotinamide + D-ribofuranose 5-phosphate(2-) in the cytosol. NMN nucleosidase (EC 3.2.2.14), no gene assigned.
- (8S)-8-amino-7-oxononanoic acid zwitterion + (S)-S-adenosyl-L-methionine <-> S-adenosyl-4-methylthio-2-oxobutanoate + (7R,8S)-7,8-diammoniononanoate in the cytosol. adenosylmethionine-8-amino-7-oxononanoate transaminase (EC 2.6.1.62), encoded by OHIPCCOO_03733.
- ATP(4-) + CO2 + (7R,8S)-7,8-diammoniononanoate -> ADP(3-) + (4R,5S)-dethiobiotin(1-) + 3 hydron + phosphate in the cytosol. dethiobiotin synthase (EC 6.3.3.3), encoded by OHIPCCOO_03729.
- glutathionate(1-) + H2O -> L-cysteinylglycine zwitterion + L-glutamate(1-) in the periplasm. glutathione hydralase (periplasmic) (EC 3.4.19, 3.4.19.13), encoded by OHIPCCOO_00389.
- (S)-S-adenosyl-L-methionine + malonyl-CoA(5-) -> S-adenosyl-L-homocysteine zwitterion + malonyl-CoA methyl ester(4-) in the cytosol. Malonyl-CoA methyltransferase, encoded by OHIPCCOO_03730.
- (S)-S-adenosyl-L-methionine + NADPH(4-) + L-tyrosine -> p-cresol + 5'-deoxyadenosine + dehydroglycinate + hydron + L-methionine + NADP(3-) in the cytosol. tyrosine lyase (EC 4.1.99.19), encoded by OHIPCCOO_05103.
- (S)-S-adenosyl-L-methionine + prephenate(2-) -> S-adenosyl-S-carboxymethyl-L-homocysteine dizwitterion + H2O + keto-phenylpyruvate in the cytosol. carboxy-S-adenosyl-L-methionine synthase, encoded by OHIPCCOO_02207.
- 4-hydroxy-L-threonine + ATP(4-) -> ADP(3-) + hydron + 4-(phosphonatooxy)-L-threonine(2-) in the cytosol. 4-Hydroxy-L-threonine kinase (EC 2.7.1), encoded by OHIPCCOO_04674.
- GTP(4-) + 3 H2O -> 2,5-diamino-6-(1-D-ribosylamino)pyrimidin-4(3H)-one 5'-phosphate(2-) + formate + 2 hydron + diphosphate(3-) in the cytosol. GTP cyclohydrolase II (25drapp) (EC 3.5.4.25), encoded by OHIPCCOO_02890.
- ATP(4-) + GTP(4-) -> adenosine 5'-monophosphate(2-) + guanosine 3'-diphosphate 5'-triphosphate(7-) + hydron in the cytosol. GTP diphosphokinase (EC 2.7.6.5), encoded by OHIPCCOO_01050.
- guanosine 3'-diphosphate 5'-triphosphate(7-) + H2O -> GTP(4-) + diphosphate(3-) in the cytosol. guanosine 3'-diphosphate 5'-triphosphate 3'-diphosphatase (EC 3.1.7.2), encoded by OHIPCCOO_00149.
- GTP(4-) + H2O -> 7,8-dihydroneopterin 3'-triphosphate(4-) + formate + hydron in the cytosol. GTP cyclohydrolase I (EC 3.5.4.16), encoded by OHIPCCOO_01675.
- 7,8-dihydroneopterin 3'-triphosphate(4-) + H2O -> 7,8-dihydroneopterin 3'-phosphate(2-) + hydron + diphosphate(3-) in the cytosol. Dihydroneopterin triphosphate pyrophosphatase (EC 3.6.1.67), encoded by OHIPCCOO_02212 or OHIPCCOO_04577.
- 7,8-dihydroneopterin 3'-triphosphate(4-) <-> 7,8-dihydromonapterin 3-triphosphate(4-) in the cytosol. dihydroneopterin triphosphate 2'-epimerase (EC 5.1.99.), encoded by OHIPCCOO_01530.
- 7,8-dihydroneopterin 3'-triphosphate(4-) + H2O -> acetaldehyde + 5,6,7,8-tetrahydropterin-6-carboxylate + hydron + triphosphate(4-) in the cytosol. 6-carboxy-5,6,7,8-tetrahydropterin synthase (EC 4.1.2.50), encoded by OHIPCCOO_01073.
- H2O + guanosine 3',5'-bis(diphosphate)(6-) -> GDP(3-) + diphosphate(3-) in the cytosol. guanosine-3',5'-bis(diphosphate) 3'-diphosphatase (EC 3.1.7.2), encoded by OHIPCCOO_00149.
- ATP(4-) + GDP(3-) -> adenosine 5'-monophosphate(2-) + hydron + guanosine 3',5'-bis(diphosphate)(6-) in the cytosol. GDP diphosphokinase (EC 2.7.6.5), encoded by OHIPCCOO_01050 or OHIPCCOO_00149.

Genes: OHIPCCOO_03628, OHIPCCOO_01286, OHIPCCOO_04128, OHIPCCOO_00769, OHIPCCOO_02422, OHIPCCOO_03659, OHIPCCOO_05294, OHIPCCOO_01403, OHIPCCOO_00310, OHIPCCOO_04120, OHIPCCOO_05302, OHIPCCOO_05096, OHIPCCOO_04452, OHIPCCOO_05100, OHIPCCOO_00160, OHIPCCOO_01420, OHIPCCOO_02447, OHIPCCOO_03593, OHIPCCOO_04689, OHIPCCOO_03915, OHIPCCOO_01803, OHIPCCOO_01225, OHIPCCOO_01564, OHIPCCOO_01568, OHIPCCOO_03958, OHIPCCOO_03959, OHIPCCOO_04095, OHIPCCOO_05279, OHIPCCOO_03787, OHIPCCOO_03882, OHIPCCOO_04470, OHIPCCOO_04121, OHIPCCOO_03025, OHIPCCOO_01093, OHIPCCOO_04569, OHIPCCOO_01602, OHIPCCOO_00165, OHIPCCOO_04453, OHIPCCOO_02890, OHIPCCOO_01100, OHIPCCOO_01522, OHIPCCOO_02269, OHIPCCOO_00471, OHIPCCOO_03234, OHIPCCOO_05046, OHIPCCOO_03916, OHIPCCOO_01050, OHIPCCOO_04067, OHIPCCOO_01408, OHIPCCOO_03416, OHIPCCOO_05045, OHIPCCOO_05119, OHIPCCOO_00627, OHIPCCOO_04574, OHIPCCOO_04648, OHIPCCOO_01139, OHIPCCOO_02315, OHIPCCOO_04547, OHIPCCOO_03729, OHIPCCOO_01151, OHIPCCOO_02344, OHIPCCOO_02002, OHIPCCOO_02003, OHIPCCOO_04125, OHIPCCOO_00228, OHIPCCOO_01273, OHIPCCOO_04622, OHIPCCOO_04173, OHIPCCOO_03972, OHIPCCOO_04544, OHIPCCOO_03224, OHIPCCOO_03968, OHIPCCOO_00241, OHIPCCOO_01675, OHIPCCOO_01518, OHIPCCOO_01263, OHIPCCOO_00637, OHIPCCOO_03803, OHIPCCOO_02899, OHIPCCOO_03114, OHIPCCOO_05263, OHIPCCOO_01074, OHIPCCOO_01075, OHIPCCOO_00149, OHIPCCOO_02212, OHIPCCOO_04577, OHIPCCOO_04185, OHIPCCOO_01530, OHIPCCOO_05301, OHIPCCOO_01092, OHIPCCOO_03569, OHIPCCOO_02483, OHIPCCOO_04628, OHIPCCOO_02004, OHIPCCOO_00886, OHIPCCOO_02301, OHIPCCOO_02786, OHIPCCOO_04116, OHIPCCOO_05334, OHIPCCOO_03733, OHIPCCOO_00863, OHIPCCOO_05240, OHIPCCOO_05257, OHIPCCOO_01569, OHIPCCOO_04545, OHIPCCOO_00924, OHIPCCOO_00463, OHIPCCOO_03940, OHIPCCOO_03960, OHIPCCOO_05272, OHIPCCOO_01513, OHIPCCOO_04465, OHIPCCOO_01674, OHIPCCOO_04186, OHIPCCOO_05168, OHIPCCOO_00389, OHIPCCOO_03730, OHIPCCOO_04097, OHIPCCOO_04898, OHIPCCOO_01073, OHIPCCOO_01566, OHIPCCOO_00907, OHIPCCOO_02821, OHIPCCOO_02820, OHIPCCOO_01565, OHIPCCOO_01567, OHIPCCOO_02398, OHIPCCOO_05103, OHIPCCOO_02207, OHIPCCOO_04674, OHIPCCOO_03891, OHIPCCOO_00908, OHIPCCOO_00714